One subsystem of Path2Models BMID000000140889, a genome-scale metabolic model of Bacillus tusciae (strain DSM 2912 / NBRC 15312 / T2): 31 reactions and 19 genes.
The model assigns no subsystems; reactions are grouped by the KEGG pathway of their KEGG reaction, so a group may be only a fragment of its pathway. Arrows are two-way because the pipeline did not curate directions.

- H2O + crotonoyl-CoA(4-) <=> (S)-3-hydroxybutanoyl-CoA(4-) in the intracellular. (S)-3-Hydroxybutanoyl-CoA hydro-lyase (EC 4.2.1.-, 4.2.1.116, 4.2.1.17, 4.2.1.55), encoded by Btus_2339.
- H(+) + NADH(2-) + acetoacetyl-CoA(4-) <=> (S)-3-hydroxybutanoyl-CoA(4-) + NAD(+) in the intracellular. (S)-3-Hydroxybutanoyl-CoA:NAD+ oxidoreductase (EC 1.1.1.157, 1.1.1.211, 1.1.1.35), encoded by Btus_1056 or Btus_1244 or Btus_2561 or Btus_3276.
- H(+) + NADH(2-) + 3-oxohexanoyl-CoA <=> (S)-3-hydroxyhexanoyl-CoA + NAD(+) in the intracellular. (S)-hydroxyhexanoyl-CoA:NAD+ oxidoreductase (EC 1.1.1.211, 1.1.1.35), encoded by Btus_1056.
- H2O + trans-hex-2-enoyl-CoA <=> (S)-3-hydroxyhexanoyl-CoA in the intracellular. (S)-Hydroxyhexanoyl-CoA hydro-lyase (EC 4.2.1.-, 4.2.1.17, 4.2.1.74), encoded by Btus_2339.
- H(+) + NADH(2-) + 3-oxooctanoyl-CoA <=> (S)-3-hydroxyoctanoyl-CoA + NAD(+) in the intracellular. (S)-hydroxyoctanoyl-CoA:NAD+ oxidoreductase (EC 1.1.1.211, 1.1.1.35), encoded by Btus_1056.
- H2O + trans-oct-2-enoyl-CoA <=> (S)-3-hydroxyoctanoyl-CoA in the intracellular. (S)-Hydroxyoctanoyl-CoA hydro-lyase (EC 4.2.1.17, 4.2.1.74), encoded by Btus_2339.
- H(+) + NADH(2-) + 3-oxodecanoyl-CoA <=> (S)-3-hydroxydecanoyl-CoA + NAD(+) in the intracellular. (S)-hydroxydecanoyl-CoA:NAD+ oxidoreductase (EC 1.1.1.211, 1.1.1.35), encoded by Btus_1056.
- H2O + trans-dec-2-enoyl-CoA <=> (S)-3-hydroxydecanoyl-CoA in the intracellular. (S)-Hydroxydecanoyl-CoA hydro-lyase (EC 4.2.1.17, 4.2.1.74), encoded by Btus_2339.
- H(+) + NADH(2-) + 3-oxolauroyl-CoA <=> (S)-3-hydroxylauroyl-CoA + NAD(+) in the intracellular. (S)-3-hydroxydodecanoyl-CoA:NAD+ oxidoreductase (EC 1.1.1.211, 1.1.1.35), encoded by Btus_1056.
- H2O + trans-dodec-2-enoyl-CoA(4-) <=> (S)-3-hydroxylauroyl-CoA in the intracellular. (S)-3-Hydroxydodecanoyl-CoA hydro-lyase (EC 4.2.1.17, 4.2.1.74), encoded by Btus_2339.
- H(+) + NADH(2-) + aldehyde <=> NAD(+) + a primary alcohol in the intracellular. primary_alcohol:NAD+ oxidoreductase (EC 1.1.1.1, 1.1.1.71), encoded by Btus_1549 or Btus_2038.
- H(+) + NADH(2-) + 3-oxotetradecanoyl-CoA <=> (S)-3-hydroxytetradecanoyl-CoA + NAD(+) in the intracellular. (S)-3-Hydroxytetradecanoyl-CoA:NAD+ oxidoreductase (EC 1.1.1.211, 1.1.1.35), encoded by Btus_1056.
- H2O + trans-tetradec-2-enoyl-CoA <=> (S)-3-hydroxytetradecanoyl-CoA in the intracellular. (S)-3-Hydroxytetradecanoyl-CoA hydro-lyase (EC 4.2.1.17, 4.2.1.74), encoded by Btus_2339.
- H2O + aldehyde + NAD(+) <=> 2 H(+) + NADH(2-) + fatty acid anion in the intracellular. Aldehyde:NAD+ oxidoreductase (EC 1.2.1.3, 1.2.1.5), encoded by Btus_0847 or Btus_1063 or Btus_1241.
- H(+) + NADH(2-) + 3-oxopalmitoyl-CoA(4-) <=> NAD(+) + (S)-3-hydroxypalmitoyl-CoA in the intracellular. (S)-3-Hydroxyhexadecanoyl-CoA:NAD+ oxidoreductase (EC 1.1.1.211, 1.1.1.35), encoded by Btus_1056.
- H2O + (E)-hexadec-2-enoyl-CoA <=> (S)-3-hydroxypalmitoyl-CoA in the intracellular. (S)-3-Hydroxyhexadecanoyl-CoA hydro-lyase (EC 4.2.1.17, 4.2.1.74), encoded by Btus_2339.
- H(+) + crotonoyl-CoA(4-) + FADH2 <=> H(+) + butanoyl-CoA + FAD in the intracellular. Butanoyl-CoA:oxygen 2-oxidoreductase (EC 1.3.3.6, 1.3.8.1, 1.3.8.7, 1.3.99.-, 1.3.99.2, 1.3.99.3), encoded by Btus_1268 or Btus_1288 or Btus_1727 or Btus_2452.
- CoA + 3-oxohexanoyl-CoA <=> acetyl-CoA(4-) + butanoyl-CoA in the intracellular. butanoyl-CoA:acetyl-CoA C-butanoyltransferase (EC 2.3.1.155, 2.3.1.16, 2.3.1.9), encoded by Btus_3242 or Btus_3277 or Btus_0525 or Btus_1057.
- CoA + 3-oxooctanoyl-CoA <=> acetyl-CoA(4-) + hexanoyl-CoA in the intracellular. Hexanoyl-CoA:acetyl-CoA C-acyltransferase (EC 2.3.1.155, 2.3.1.16, 2.3.1.9), encoded by Btus_0525 or Btus_1057.
- CoA + 3-oxodecanoyl-CoA <=> acetyl-CoA(4-) + octanoyl-CoA(4-) in the intracellular. Octanoyl-CoA:acetyl-CoA C-acyltransferase (EC 2.3.1.155, 2.3.1.16, 2.3.1.9), encoded by Btus_0525 or Btus_1057.
- CoA + 3-oxolauroyl-CoA <=> acetyl-CoA(4-) + decanoyl-CoA in the intracellular. Decanoyl-CoA:acetyl-CoA C-acyltransferase (EC 2.3.1.155, 2.3.1.16, 2.3.1.9), encoded by Btus_0525 or Btus_1057.
- CoA + 3-oxotetradecanoyl-CoA <=> acetyl-CoA(4-) + lauroyl-CoA(4-) in the intracellular. Lauroyl-CoA:acetyl-CoA C-acyltransferase (EC 2.3.1.155, 2.3.1.16, 2.3.1.9), encoded by Btus_0525 or Btus_1057.
- CoA + 3-oxopalmitoyl-CoA(4-) <=> acetyl-CoA(4-) + myristoyl-CoA(4-) in the intracellular. myristoyl-CoA:acetylCoA C-myristoyltransferase (EC 2.3.1.155, 2.3.1.16, 2.3.1.9), encoded by Btus_0525 or Btus_1057.
- CoA + acetoacetyl-CoA(4-) <=> 2 acetyl-CoA(4-) in the intracellular. Acetyl-CoA:acetyl-CoA C-acetyltransferase (EC 2.3.1.16, 2.3.1.9), encoded by Btus_3242 or Btus_3277.
- H(+) + myristoyl-CoA(4-) + FAD <=> H(+) + FADH2 + trans-tetradec-2-enoyl-CoA in the intracellular. Tetradecanoyl-CoA:(acceptor) 2,3-oxidoreductase (EC 1.3.3.6, 1.3.8.7, 1.3.8.8, 1.3.8.9, 1.3.99.-, 1.3.99.13, 1.3.99.3), encoded by Btus_1268 or Btus_1288 or Btus_1727 or Btus_2452.
- H(+) + lauroyl-CoA(4-) + FAD <=> H(+) + FADH2 + trans-dodec-2-enoyl-CoA(4-) in the intracellular. Lauroyl-CoA:(acceptor) 2,3-oxidoreductase (EC 1.3.3.6, 1.3.8.7, 1.3.8.8, 1.3.99.-, 1.3.99.13, 1.3.99.3), encoded by Btus_1268 or Btus_1288 or Btus_1727 or Btus_2452.
- H(+) + FADH2 + trans-dec-2-enoyl-CoA <=> H(+) + decanoyl-CoA + FAD in the intracellular. Decanoyl-CoA:(acceptor) 2,3-oxidoreductase (EC 1.3.3.6, 1.3.8.7, 1.3.8.8, 1.3.99.-, 1.3.99.13, 1.3.99.3), encoded by Btus_1268 or Btus_1288 or Btus_1727 or Btus_2452.
- H(+) + octanoyl-CoA(4-) + FAD <=> H(+) + FADH2 + trans-oct-2-enoyl-CoA in the intracellular. Octanoyl-CoA:oxygen 2-oxidoreductase (EC 1.3.3.6, 1.3.8.7, 1.3.8.8, 1.3.99.-, 1.3.99.13, 1.3.99.3), encoded by Btus_1268 or Btus_1288 or Btus_1727 or Btus_2452.
- H(+) + FADH2 + trans-hex-2-enoyl-CoA <=> H(+) + hexanoyl-CoA + FAD in the intracellular. Hexanoyl-CoA:(acceptor) 2,3-oxidoreductase (EC 1.3.3.6, 1.3.8.1, 1.3.8.7, 1.3.8.8, 1.3.99.-, 1.3.99.13, 1.3.99.2, 1.3.99.3), encoded by Btus_1268 or Btus_1288 or Btus_1727 or Btus_2452.
- H(+) + palmitoyl-CoA + FAD <=> H(+) + FADH2 + (E)-hexadec-2-enoyl-CoA in the intracellular. Palmitoyl-CoA:oxygen 2-oxidoreductase (EC 1.3.3.6, 1.3.8.7, 1.3.8.8, 1.3.8.9, 1.3.99.-, 1.3.99.13, 1.3.99.3), encoded by Btus_1268 or Btus_1288 or Btus_1727 or Btus_2452.
- diphosphate(3-) + AMP + palmitoyl-CoA <=> palmitate + CoA + ATP in the intracellular. Palmitate:CoA ligase (AMP-forming) (EC 6.2.1.12, 6.2.1.3), encoded by Btus_2397.

Genes: Btus_1056, Btus_1244, Btus_2561, Btus_3276, Btus_2339, Btus_1268, Btus_1288, Btus_1727, Btus_2452, Btus_3242, Btus_3277, Btus_0525, Btus_1057, Btus_1549, Btus_2038, Btus_0847, Btus_1063, Btus_1241, Btus_2397

Subsystem: Fatty acid degradation